PWY-8275 in Hyphomicrobium nitrativorans
Subsystem of Hyphomicrobium-nitrativorans (paromita98/RECONSTRUCTION-OF-GENOME-SCALE-METABOLIC-MODEL), a genome-scale metabolic model of Hyphomicrobium nitrativorans. It holds 3 reactions.

1. pyruvate ferredoxin oxidoreductase, EC 1.2.7.1, 1.2.7.2
   CO2 + H+ + Acetyl-CoA + 2 Reducedferredoxin ⇌ Pyruvate + CoA + 2 Oxidizedferredoxin  (cytosol)

2. PDH2, EC 1.2.7.1, 1.2.7.2
   Pyruvate + 2 H+ + CoA + FMN → CO2 + Acetyl-CoA + FMNH2  (cytosol)

3. 2-oxobutanoate:ferredoxin 2-oxidoreductase (CoA-propionylating), EC 1.2.7.1, 1.2.7.2
   CoA + 2-Oxobutyrate + 2 Oxidizedferredoxin → CO2 + H+ + Propionyl-CoA + 2 Reducedferredoxin  (cytosol)